Thiamine metabolism in Clostridioides difficile 630
Subsystem of 272563.120 (emmamglass/PATHGENN), a genome-scale metabolic model of Clostridioides difficile 630. It holds 9 reactions and 16 genes.
The model file names no subsystems; reactions are grouped by the subsystem or pathway that their identifiers have in BiGG, VMH, KEGG or MetaCyc, so a group may be only a fragment of its pathway.
Identifiers like cdf:CD630_16000 are KEGG genes, often of other species, which seem to stand in for this genome's matching genes.

- 4-Methyl-5--2-hydroxyethyl-thiazole + ATP ⇌ 4-Methyl-5--2-phosphoethyl-thiazole + ADP + H+ in the cytosol. Hydroxyethylthiazole Kinase (EC 2.7.1.50), encoded by cdf:CD630_16000 or bmet:BMMGA3_07545 or beo:BEH_07000.
- 4-Amino-2-methyl-5-diphosphomethylpyrimidine + H+ + 4-Methyl-5--2-phosphoethyl-thiazole ⇌ PPi + Thiamine phosphate in the cytosol. Tmp-Ppase (EC 2.5.1.3), encoded by cdf:CD630_16010 or pbj:VN24_01925 or cdf:CD630_17060.
- Thiamine phosphate + H2O → Thiamin + Phosphate + H+ in the cytosol. Rxnqt-4191.D (EC 3.1.3.-, 3.1.3.100, 3.1.3.2), encoded by pdc:CDIF630_03668 or llm:llmg_1854 or cdf:CD630_25760 or ddh:Desde_2778 or psuu:Psuf_007680.
- ATP + Thiamin ⇌ AMP + TPP + H+ in the cytosol. Thiamine Pyrophosphokinase (EC 2.7.6.2), encoded by jpo:G7058_02120 or cdf:CD630_25740.
- H2O + TPP ⇌ Phosphate + H+ + Thiamine phosphate in the cytosol. Thiamin Diphosphate Phosphohydrolase (EC 3.6.1.15), encoded by pdc:CDIF630_03668 or cdf:CD630_25760 or ddh:Desde_2778 or psuu:Psuf_007680.
- (2R,5Z)-4-methyl-5-[2-(phosphonatooxy)ethylidene]-2,5-dihydro-1,3-thiazole-2-carboxylate → 2-(2-Carboxy-4-methylthiazol-5-yl)ethyl phosphate in the cytosol. 2-(2-carboxy-4-methylthiazol-5-yl)ethyl phosphate isomerase (EC 5.3.99.10), encoded by bthi:BTK_04255.
- Pyruvate + H+ + Glyceraldehyde3-phosphate → CO2 + 1-deoxy-D-xylulose5-phosphate in the cytosol. 1-Deoxy-D-Xylulose-5-Phosphate Synthase (EC 2.2.1.7), encoded by cdf:CD630_12070.
- Toxopyrimidine + ATP ⇌ ADP + H+ + 4-Amino-5-phosphomethyl-2-methylpyrimidine in the cytosol. Hydroxymethylpyrimidine Kinase (Phosphorylating) (EC 2.7.1.49), encoded by cdf:CD630_15990.
- 4-Amino-5-phosphomethyl-2-methylpyrimidine + ATP ⇌ ADP + 4-Amino-2-methyl-5-diphosphomethylpyrimidine in the cytosol. Hydroxymethylpyrimidine Phosphokinase (EC 2.7.4.7), encoded by cdf:CD630_15990.

Genes: pdc:CDIF630_03668, llm:llmg_1854, cdf:CD630_25760, ddh:Desde_2778, psuu:Psuf_007680, cdf:CD630_16000, bmet:BMMGA3_07545, beo:BEH_07000, cdf:CD630_16010, pbj:VN24_01925, cdf:CD630_17060, jpo:G7058_02120, cdf:CD630_25740, bthi:BTK_04255, cdf:CD630_12070, cdf:CD630_15990